A KEGG organism pathway
Organism: Suicoccus acidiformans (Prokaryotes > Bacteria > Bacilli > Suicoccus) (part 1 of 2)
The steps and any description are KEGG's general ones. This genome's genes are matched to them by orthology.

[Reaction sequence 1]
1. Pyruvate <=> (S)-2-Acetolactate. (S)-2-Acetolactate + CO2 <=> 2 Pyruvate (R00226, EC 2.2.1.6). Catalysed by acetolactate synthase I/II/III large subunit: ilvB (CL176_08605); acetolactate synthase I/III small subunit: CL176_08610.
2. (S)-2-Acetolactate <=> 3-Hydroxy-3-methyl-2-oxobutanoic acid (R05071, EC 1.1.1.86). Catalysed by ketol-acid reductoisomerase: CL176_08615.
3. 3-Hydroxy-3-methyl-2-oxobutanoic acid <=> (R)-2,3-Dihydroxy-3-methylbutanoate. (R)-2,3-Dihydroxy-3-methylbutanoate + NADP+ <=> 3-Hydroxy-3-methyl-2-oxobutanoic acid + NADPH + H+ (R04440, EC 1.1.1.86). Catalysed by ketol-acid reductoisomerase: CL176_08615.
  Alternative to steps 2-3: (S)-2-Acetolactate => (R)-2,3-Dihydroxy-3-methylbutanoate. (R)-2,3-Dihydroxy-3-methylbutanoate + NADP+ <=> (S)-2-Acetolactate + NADPH + H+ (R04439, EC 1.1.1.86). Catalysed by ketol-acid reductoisomerase: CL176_08615.
4. (R)-2,3-Dihydroxy-3-methylbutanoate <=> 3-Methyl-2-oxobutanoic acid. (R)-2,3-Dihydroxy-3-methylbutanoate <=> 3-Methyl-2-oxobutanoic acid + H2O (R04441, EC 4.2.1.9). Catalysed by dihydroxy-acid dehydratase: ilvD (CL176_08600).
5. 3-Methyl-2-oxobutanoic acid <=> L-Valine. L-Valine + 2-Oxoglutarate <=> 3-Methyl-2-oxobutanoic acid + L-Glutamate (R01214, EC 2.6.1.42). Catalysed by branched-chain amino acid aminotransferase: CL176_02915.
6. New starting compound: 2-Oxobutanoate <=> (S)-2-Aceto-2-hydroxybutanoate. Pyruvate + 2-Oxobutanoate <=> (S)-2-Aceto-2-hydroxybutanoate + CO2 (R08648, EC 2.2.1.6). Catalysed by acetolactate synthase I/II/III large subunit: ilvB; acetolactate synthase I/III small subunit: CL176_08610.
7. (S)-2-Aceto-2-hydroxybutanoate <=> (R)-3-Hydroxy-3-methyl-2-oxopentanoate (R05069, EC 1.1.1.86). Catalysed by ketol-acid reductoisomerase: CL176_08615.
8. (R)-3-Hydroxy-3-methyl-2-oxopentanoate <=> (R)-2,3-Dihydroxy-3-methylpentanoate. (R)-2,3-Dihydroxy-3-methylpentanoate + NADP+ <=> (R)-3-Hydroxy-3-methyl-2-oxopentanoate + NADPH + H+ (R05068, EC 1.1.1.86). Catalysed by ketol-acid reductoisomerase: CL176_08615.
9. (R)-2,3-Dihydroxy-3-methylpentanoate <=> (S)-3-Methyl-2-oxopentanoic acid. (R)-2,3-Dihydroxy-3-methylpentanoate <=> (S)-3-Methyl-2-oxopentanoic acid + H2O (R05070, EC 4.2.1.9). Catalysed by dihydroxy-acid dehydratase: ilvD.
10. (S)-3-Methyl-2-oxopentanoic acid <=> L-Isoleucine. L-Isoleucine + 2-Oxoglutarate <=> (S)-3-Methyl-2-oxopentanoic acid + L-Glutamate (R02199, EC 2.6.1.42). Catalysed by branched-chain amino acid aminotransferase: CL176_02915.

[Reaction sequence 2]
1. GTP <=> 2,5-Diamino-6-(5-phospho-D-ribosylamino)pyrimidin-4(3H)-one. GTP + 4 H2O <=> Formate + 2,5-Diamino-6-(5-phospho-D-ribosylamino)pyrimidin-4(3H)-one + 2 Orthophosphate (R00425, EC 3.5.4.25). Catalysed by 3,4-dihydroxy 2-butanone 4-phosphate synthase / GTP cyclohydrolase II: CL176_01260.
2. 2,5-Diamino-6-(5-phospho-D-ribosylamino)pyrimidin-4(3H)-one <=> 5-Amino-6-(5'-phosphoribosylamino)uracil. 2,5-Diamino-6-(5-phospho-D-ribosylamino)pyrimidin-4(3H)-one + H2O <=> 5-Amino-6-(5'-phosphoribosylamino)uracil + Ammonia (R03459, EC 3.5.4.26). Catalysed by diaminohydroxyphosphoribosylaminopyrimidine deaminase / 5-amino-6-(5-phosphoribosylamino)uracil reductase: ribD (CL176_01250).
3. 5-Amino-6-(5'-phosphoribosylamino)uracil <=> 5-Amino-6-(5'-phospho-D-ribitylamino)uracil. 5-Amino-6-(5'-phospho-D-ribitylamino)uracil + NADP+ <=> 5-Amino-6-(5'-phosphoribosylamino)uracil + NADPH + H+ (R03458, EC 1.1.1.193). Catalysed by diaminohydroxyphosphoribosylaminopyrimidine deaminase / 5-amino-6-(5-phosphoribosylamino)uracil reductase: ribD.
4. 5-Amino-6-(5'-phospho-D-ribitylamino)uracil <=> 5-Amino-6-(1-D-ribitylamino)uracil. 5-Amino-6-(5'-phospho-D-ribitylamino)uracil + H2O <=> 5-Amino-6-(1-D-ribitylamino)uracil + Orthophosphate (R07280, EC 3.1.3.104). Catalysed by 5-amino-6-(5-phospho-D-ribitylamino)uracil phosphatase: CL176_06605.
5. New starting compound: D-Ribulose 5-phosphate <=> L-3,4-Dihydroxybutan-2-one 4-phosphate. D-Ribulose 5-phosphate <=> L-3,4-Dihydroxybutan-2-one 4-phosphate + Formate (R07281, EC 4.1.99.12). Catalysed by 3,4-dihydroxy 2-butanone 4-phosphate synthase / GTP cyclohydrolase II: CL176_01260.
6. 5-Amino-6-(1-D-ribitylamino)uracil + L-3,4-Dihydroxybutan-2-one 4-phosphate <=> 6,7-Dimethyl-8-(D-ribityl)lumazine. 5-Amino-6-(1-D-ribitylamino)uracil + L-3,4-Dihydroxybutan-2-one 4-phosphate <=> 6,7-Dimethyl-8-(D-ribityl)lumazine + 2 H2O + Orthophosphate (R04457, EC 2.5.1.78). Catalysed by 6,7-dimethyl-8-ribityllumazine synthase: CL176_01265.
7. 6,7-Dimethyl-8-(D-ribityl)lumazine <=> Riboflavin. 2 6,7-Dimethyl-8-(D-ribityl)lumazine <=> Riboflavin + 5-Amino-6-(1-D-ribitylamino)uracil (R00066, EC 2.5.1.9). Catalysed by riboflavin synthase: CL176_01255.
8. Riboflavin <=> FMN. ATP + Riboflavin <=> ADP + FMN (R00549, EC 2.7.1.26). Catalysed by riboflavin kinase / FMN adenylyltransferase: ribF (CL176_05390).
9. FMN <=> FAD. ATP + FMN <=> Diphosphate + FAD (R00161, EC 2.7.7.2). Catalysed by riboflavin kinase / FMN adenylyltransferase: ribF.

[Reaction sequence 3]
1. L-Aspartate <=> 4-Phospho-L-aspartate. ATP + L-Aspartate <=> ADP + 4-Phospho-L-aspartate (R00480, EC 2.7.2.4). Catalysed by aspartate kinase: CL176_10555.
2. 4-Phospho-L-aspartate <=> L-Aspartate 4-semialdehyde. L-Aspartate 4-semialdehyde + Orthophosphate + NADP+ <=> 4-Phospho-L-aspartate + NADPH + H+ (R02291, EC 1.2.1.11). Catalysed by aspartate-semialdehyde dehydrogenase: CL176_06425.
3. L-Aspartate 4-semialdehyde <=> L-Homoserine. L-Homoserine + NAD+ <=> L-Aspartate 4-semialdehyde + NADH + H+ (R01773, EC 1.1.1.3). Catalysed by homoserine dehydrogenase: CL176_10550. Alternatively: L-Homoserine + NADP+ <=> L-Aspartate 4-semialdehyde + NADPH + H+ (R01775, EC 1.1.1.3). Catalysed by homoserine dehydrogenase: CL176_10550.
4. L-Homoserine <=> O-Phospho-L-homoserine. ATP + L-Homoserine <=> ADP + O-Phospho-L-homoserine (R01771, EC 2.7.1.39). Catalysed by homoserine kinase: CL176_10545.
5. O-Phospho-L-homoserine <=> L-Threonine. O-Phospho-L-homoserine + H2O <=> L-Threonine + Orthophosphate (R01466, EC 4.2.3.1). Catalysed by threonine synthase: CL176_07275.

[Reaction sequence 4]
1. 3-Methyl-2-oxobutanoic acid + Acetyl-CoA <=> alpha-Isopropylmalate. alpha-Isopropylmalate + CoA <=> Acetyl-CoA + 3-Methyl-2-oxobutanoic acid + H2O (R01213, EC 2.3.3.13). Catalysed by 2-isopropylmalate synthase: CL176_10930.
2. alpha-Isopropylmalate <=> (2R,3S)-3-Isopropylmalate. alpha-Isopropylmalate <=> 2-Isopropylmaleate + H2O (R03968, EC 4.2.1.33). Catalysed by 3-isopropylmalate/(R)-2-methylmalate dehydratase large subunit: leuC (CL176_10915); 3-isopropylmalate/(R)-2-methylmalate dehydratase small subunit: leuD (CL176_10910), CL176_10920. Then: (2R,3S)-3-Isopropylmalate <=> 2-Isopropylmaleate + H2O (R04001, EC 4.2.1.33). Catalysed by 3-isopropylmalate/(R)-2-methylmalate dehydratase large subunit: leuC; 3-isopropylmalate/(R)-2-methylmalate dehydratase small subunit: leuD, CL176_10920.
3. (2R,3S)-3-Isopropylmalate => 4-Methyl-2-oxopentanoate. (2R,3S)-3-Isopropylmalate + NAD+ <=> (2S)-2-Isopropyl-3-oxosuccinate + NADH + H+ (R04426, EC 1.1.1.85). Catalysed by 3-isopropylmalate dehydrogenase: leuB (CL176_10925). Then: 4-Methyl-2-oxopentanoate + CO2 <=> (2S)-2-Isopropyl-3-oxosuccinate (R01652). Non-enzymatic.

[Reaction sequence 5]
1. Dimethylallyl diphosphate + Isopentenyl diphosphate <=> Geranyl diphosphate. Dimethylallyl diphosphate + Isopentenyl diphosphate <=> Diphosphate + Geranyl diphosphate (R01658, EC 2.5.1.1). Catalysed by geranylgeranyl diphosphate synthase, type II: CL176_03605.
2. Geranyl diphosphate + Isopentenyl diphosphate <=> trans,trans-Farnesyl diphosphate. Geranyl diphosphate + Isopentenyl diphosphate <=> Diphosphate + trans,trans-Farnesyl diphosphate (R02003, EC 2.5.1.10). Catalysed by geranylgeranyl diphosphate synthase, type II: CL176_03605.
3. trans,trans-Farnesyl diphosphate + Isopentenyl diphosphate <=> Geranylgeranyl diphosphate. trans,trans-Farnesyl diphosphate + Isopentenyl diphosphate <=> Diphosphate + Geranylgeranyl diphosphate (R02061, EC 2.5.1.29). Catalysed by geranylgeranyl diphosphate synthase, type II: CL176_03605.

[Reaction sequence 6]
1. L-Serine <=> O-Acetyl-L-serine. L-Serine + Acetyl-CoA <=> O-Acetyl-L-serine + CoA (R00586, EC 2.3.1.30). Catalysed by serine O-acetyltransferase: CL176_11290.
2. O-Acetyl-L-serine + Hydrogen sulfide <=> L-Cysteine. O-Acetyl-L-serine + Hydrogen sulfide <=> L-Cysteine + Acetate (R00897, EC 2.5.1.47). Catalysed by cysteine synthase: cysK (CL176_11285).

[Reaction sequence 7]
1. 5-Phospho-alpha-D-ribose 1-diphosphate <=> 1-(5-Phospho-D-ribosyl)-ATP. 1-(5-Phospho-D-ribosyl)-ATP + Diphosphate <=> ATP + 5-Phospho-alpha-D-ribose 1-diphosphate (R01071, EC 2.4.2.17). Catalysed by ATP phosphoribosyltransferase: CL176_07165.
2. 1-(5-Phospho-D-ribosyl)-ATP <=> Phosphoribosyl-AMP. 1-(5-Phospho-D-ribosyl)-ATP + H2O <=> Phosphoribosyl-AMP + Diphosphate (R04035, EC 3.6.1.31). Catalysed by phosphoribosyl-AMP cyclohydrolase / phosphoribosyl-ATP pyrophosphohydrolase: CL176_07135.
3. Phosphoribosyl-AMP <=> 5-(5-Phospho-D-ribosylaminoformimino)-1-(5-phosphoribosyl)-imidazole-4-carboxamide. Phosphoribosyl-AMP + H2O <=> 5-(5-Phospho-D-ribosylaminoformimino)-1-(5-phosphoribosyl)-imidazole-4-carboxamide (R04037, EC 3.5.4.19). Catalysed by phosphoribosyl-AMP cyclohydrolase / phosphoribosyl-ATP pyrophosphohydrolase: CL176_07135.
4. 5-(5-Phospho-D-ribosylaminoformimino)-1-(5-phosphoribosyl)-imidazole-4-carboxamide <=> N-(5'-Phospho-D-1'-ribulosylformimino)-5-amino-1-(5''-phospho-D-ribosyl)-4-imidazolecarboxamide (R04640, EC 5.3.1.16). Catalysed by phosphoribosylformimino-5-aminoimidazole carboxamide ribotide isomerase: CL176_07145.
5. N-(5'-Phospho-D-1'-ribulosylformimino)-5-amino-1-(5''-phospho-D-ribosyl)-4-imidazolecarboxamide <=> D-erythro-1-(Imidazol-4-yl)glycerol 3-phosphate. N-(5'-Phospho-D-1'-ribulosylformimino)-5-amino-1-(5''-phospho-D-ribosyl)-4-imidazolecarboxamide + L-Glutamine <=> D-erythro-1-(Imidazol-4-yl)glycerol 3-phosphate + 1-(5'-Phosphoribosyl)-5-amino-4-imidazolecarboxamide + L-Glutamate (R04558, EC 4.3.2.10). Catalysed by imidazole glycerol-phosphate synthase subunit HisF: CL176_07140.
6. D-erythro-1-(Imidazol-4-yl)glycerol 3-phosphate <=> 3-(Imidazol-4-yl)-2-oxopropyl phosphate. D-erythro-1-(Imidazol-4-yl)glycerol 3-phosphate <=> 3-(Imidazol-4-yl)-2-oxopropyl phosphate + H2O (R03457, EC 4.2.1.19). Catalysed by imidazoleglycerol-phosphate dehydratase: CL176_07150.
7. 3-(Imidazol-4-yl)-2-oxopropyl phosphate <=> L-Histidinol phosphate. L-Histidinol phosphate + 2-Oxoglutarate <=> 3-(Imidazol-4-yl)-2-oxopropyl phosphate + L-Glutamate (R03243, EC 2.6.1.9). Catalysed by histidinol-phosphate aminotransferase: CL176_07155, CL176_11815.
8. L-Histidinol phosphate <=> L-Histidinol. L-Histidinol phosphate + H2O <=> L-Histidinol + Orthophosphate (R03013, EC 3.1.3.15). Catalysed by histidinol-phosphatase (PHP family): CL176_07130.
9. L-Histidinol <=> L-Histidinal. L-Histidinol + NAD+ <=> L-Histidinal + NADH + H+ (R03012, EC 1.1.1.23). Catalysed by histidinol dehydrogenase: hisD (CL176_07160).
10. L-Histidinal <=> L-Histidine. L-Histidinal + H2O + NAD+ <=> L-Histidine + NADH + H+ (R01163, EC 1.1.1.23). Catalysed by histidinol dehydrogenase: hisD.

[Reaction sequence 8 (genes listed for only part of it)]
1. L-Aspartate <=> 4-Phospho-L-aspartate. Reaction R00480 (CL176_10555), as in step 1 of reaction sequence 3.
2. 4-Phospho-L-aspartate <=> L-Aspartate 4-semialdehyde. Reaction R02291 (CL176_06425), as in step 2 of reaction sequence 3.
3. L-Aspartate 4-semialdehyde <=> (2S,4S)-4-Hydroxy-2,3,4,5-tetrahydrodipicolinate. L-Aspartate 4-semialdehyde + Pyruvate <=> (2S,4S)-4-Hydroxy-2,3,4,5-tetrahydrodipicolinate + H2O (R10147, EC 4.3.3.7). Catalysed by 4-hydroxy-tetrahydrodipicolinate synthase: CL176_06395.
4. (2S,4S)-4-Hydroxy-2,3,4,5-tetrahydrodipicolinate <=> 2,3,4,5-Tetrahydrodipicolinate. 2,3,4,5-Tetrahydrodipicolinate + NAD+ + H2O <=> (2S,4S)-4-Hydroxy-2,3,4,5-tetrahydrodipicolinate + NADH + H+ (R04198, EC 1.17.1.8). Catalysed by 4-hydroxy-tetrahydrodipicolinate reductase: CL176_06375, CL176_06390. Alternatively: 2,3,4,5-Tetrahydrodipicolinate + NADP+ + H2O <=> (2S,4S)-4-Hydroxy-2,3,4,5-tetrahydrodipicolinate + NADPH + H+ (R04199, EC 1.17.1.8). Catalysed by 4-hydroxy-tetrahydrodipicolinate reductase: CL176_06375, CL176_06390.
5. 2,3,4,5-Tetrahydrodipicolinate <=> LL-2,6-Diaminoheptanedioate. Reaction R07613. No gene is listed for this step.
6. LL-2,6-Diaminoheptanedioate <=> meso-2,6-Diaminoheptanedioate. Reaction R02735. No gene is listed for this step.
7. meso-2,6-Diaminoheptanedioate <=> L-Lysine. meso-2,6-Diaminoheptanedioate <=> L-Lysine + CO2 (R00451, EC 4.1.1.20). Catalysed by diaminopimelate decarboxylase: lysA (CL176_06400).

[Reaction sequence 9 (genes listed for only part of it)]
1. Acetyl-CoA <=> Acetoacetyl-CoA. 2 Acetyl-CoA <=> CoA + Acetoacetyl-CoA (R00238, EC 2.3.1.9). Catalysed by acetyl-CoA C-acetyltransferase: CL176_01775.
2. Acetoacetyl-CoA + Acetyl-CoA <=> (S)-3-Hydroxy-3-methylglutaryl-CoA. (S)-3-Hydroxy-3-methylglutaryl-CoA + CoA <=> Acetyl-CoA + H2O + Acetoacetyl-CoA (R01978, EC 2.3.3.10). Catalysed by hydroxymethylglutaryl-CoA synthase: CL176_08215.
3. (S)-3-Hydroxy-3-methylglutaryl-CoA <=> (R)-Mevalonate. Reaction R02082. No gene is listed for this step.
4. (R)-Mevalonate <=> (R)-5-Phosphomevalonate. ATP + (R)-Mevalonate <=> ADP + (R)-5-Phosphomevalonate (R02245, EC 2.7.1.36). Catalysed by mevalonate kinase: mvk (CL176_10715).
5. (R)-5-Phosphomevalonate <=> (R)-5-Diphosphomevalonate. ATP + (R)-5-Phosphomevalonate <=> ADP + (R)-5-Diphosphomevalonate (R03245, EC 2.7.4.2). Catalysed by phosphomevalonate kinase: CL176_10725.
6. (R)-5-Diphosphomevalonate <=> Isopentenyl diphosphate. ATP + (R)-5-Diphosphomevalonate <=> ADP + Orthophosphate + Isopentenyl diphosphate + CO2 (R01121, EC 4.1.1.33). Catalysed by diphosphomevalonate decarboxylase: mvaD (CL176_10720).
7. Isopentenyl diphosphate <=> Dimethylallyl diphosphate (R01123, EC 5.3.3.2). Catalysed by isopentenyl-diphosphate Delta-isomerase: CL176_10730.

[Reaction sequence 10 (genes listed for only part of it)]
1. L-Glutamyl-tRNA(Glu) <=> (S)-4-Amino-5-oxopentanoate. L-Glutamyl-tRNA(Glu) + NADPH + H+ <=> (S)-4-Amino-5-oxopentanoate + tRNA(Glu) + NADP+ (R04109, EC 1.2.1.70). Catalysed by glutamyl-tRNA reductase: CL176_08940.
2. (S)-4-Amino-5-oxopentanoate <=> 5-Aminolevulinate. 5-Aminolevulinate <=> (S)-4-Amino-5-oxopentanoate (R02272, EC 5.4.3.8). Catalysed by glutamate-1-semialdehyde 2,1-aminomutase: hemL (CL176_09015).
3. 5-Aminolevulinate <=> Porphobilinogen. 2 5-Aminolevulinate <=> Porphobilinogen + 2 H2O (R00036, EC 4.2.1.24). Catalysed by porphobilinogen synthase: CL176_08930.
4. Porphobilinogen <=> Hydroxymethylbilane. Reaction R00084. No gene is listed for this step.
5. Hydroxymethylbilane <=> Uroporphyrinogen III. Reaction R03165. No gene is listed for this step.
6. Uroporphyrinogen III <=> Precorrin 2. 2 S-Adenosyl-L-methionine + Uroporphyrinogen III <=> 2 S-Adenosyl-L-homocysteine + Precorrin 2 (R03194, EC 2.1.1.107). Catalysed by uroporphyrin-III C-methyltransferase: cobA (CL176_08965).
7. Precorrin 2 <=> Sirohydrochlorin. Precorrin 2 + NAD+ <=> Sirohydrochlorin + NADH + H+ (R03947, EC 1.3.1.76). Catalysed by precorrin-2 dehydrogenase: CL176_08945.
8. Sirohydrochlorin <=> Siroheme. Reaction R02864. No gene is listed for this step.

[Reaction sequence 11 (genes listed for only part of it)]
1. Ammonia <=> L-Glutamine. ATP + L-Glutamate + Ammonia <=> ADP + Orthophosphate + L-Glutamine (R00253, EC 6.3.1.2). Catalysed by glutamine synthetase: glnA (CL176_12010).
2. L-Glutamine <=> Carbamoyl phosphate. Reaction R00575. No gene is listed for this step.
3. Carbamoyl phosphate <=> L-Citrulline. Carbamoyl phosphate + L-Ornithine <=> Orthophosphate + L-Citrulline (R01398, EC 2.1.3.3). Catalysed by ornithine carbamoyltransferase: argF (CL176_08030).
4. L-Citrulline <=> N-(L-Arginino)succinate. ATP + L-Citrulline + L-Aspartate <=> AMP + Diphosphate + N-(L-Arginino)succinate (R01954, EC 6.3.4.5). Catalysed by argininosuccinate synthase: CL176_01325.
5. N-(L-Arginino)succinate <=> L-Arginine. N-(L-Arginino)succinate <=> Fumarate + L-Arginine (R01086, EC 4.3.2.1). Catalysed by argininosuccinate lyase: argH (CL176_01330).
6. L-Arginine <=> CO2 + Ammonia. Reaction R13308. No gene is listed for this step.

[Reaction sequence 12]
1. Chorismate <=> Prephenate (R01715, EC 5.4.99.5). Catalysed by chorismate mutase: CL176_05200.
2. Prephenate <=> Phenylpyruvate. Prephenate <=> Phenylpyruvate + H2O + CO2 (R01373, EC 4.2.1.51). Catalysed by prephenate dehydratase: CL176_11230.
3. Phenylpyruvate <=> L-Phenylalanine. L-Phenylalanine + 2-Oxoglutarate <=> Phenylpyruvate + L-Glutamate (R00694, EC 2.6.1.1, 2.6.1.9). Catalysed by aspartate aminotransferase: CL176_10145; histidinol-phosphate aminotransferase: CL176_07155, CL176_11815.

[Reaction sequence 13 (genes listed for only part of it)]
1. D-Glucose 1-phosphate <=> ADP-glucose. ATP + D-Glucose 1-phosphate <=> Diphosphate + ADP-glucose (R00948, EC 2.7.7.27). Catalysed by glucose-1-phosphate adenylyltransferase: glgD (CL176_08385), CL176_08390.
2. ADP-glucose <=> Amylose. ADP-glucose + Amylose <=> ADP + Amylose (R02421, EC 2.4.1.21). Catalysed by starch synthase: CL176_08380.
3. Amylose <=> Starch (R02110, EC 2.4.1.18). Catalysed by 1,4-alpha-glucan branching enzyme: CL176_08395.
4. Starch <=> Maltodextrin. Reaction R11261. No gene is listed for this step.
5. Maltodextrin <=> 1-alpha-D-[(1->4)-alpha-D-Glucosyl](n-1)-alpha-D-glucopyranoside. Reaction R01824. No gene is listed for this step.
6. 1-alpha-D-[(1->4)-alpha-D-Glucosyl](n-1)-alpha-D-glucopyranoside <=> alpha,alpha-Trehalose. Reaction R11256. No gene is listed for this step.

[Further reactions]
  (S)-3-Hydroxy-3-methylglutaryl-CoA <=> (R)-Mevalonate. (R)-Mevalonate + CoA + 2 NAD+ <=> (S)-3-Hydroxy-3-methylglutaryl-CoA + 2 NADH + 2 H+ (R02081, EC 1.1.1.88). Catalysed by hydroxymethylglutaryl-CoA reductase: CL176_08220.
  Uroporphyrinogen III <=> Coproporphyrinogen III. Uroporphyrinogen III <=> Coproporphyrinogen III + 4 CO2 (R03197, EC 4.1.1.37). Catalysed by uroporphyrinogen decarboxylase: CL176_08725.
  2-Phosphoglycolate <=> Glycolate. 2-Phosphoglycolate + H2O <=> Glycolate + Orthophosphate (R01334, EC 3.1.3.18). Catalysed by phosphoglycolate phosphatase: CL176_11745.
  Hydrogen peroxide <=> Oxygen. 2 Hydrogen peroxide <=> Oxygen + 2 H2O (R00009, EC 1.11.1.6). Catalysed by catalase: CL176_10090.
  Glycine <=> L-Serine. 5,10-Methylenetetrahydrofolate + Glycine + H2O <=> Tetrahydrofolate + L-Serine (R00945, EC 2.1.2.1). Catalysed by glycine hydroxymethyltransferase: glyA (CL176_09420).
  Glycine <=> Ammonia. Glycine + Tetrahydrofolate + NAD+ <=> 5,10-Methylenetetrahydrofolate + Ammonia + CO2 + NADH + H+ (R01221, EC 1.4.1.27). Catalysed by dihydrolipoyl dehydrogenase: lpdA (CL176_03720), lpdA (CL176_04925).
  D-Fructose 6-phosphate <=> D-Mannose 6-phosphate. D-Mannose 6-phosphate <=> D-Fructose 6-phosphate (R00772, EC 5.3.1.8). Catalysed by mannose-6-phosphate isomerase: manA (CL176_07105).
  Anthraniloyl-CoA <=> 2-Methylquinolin-4-ol. Anthraniloyl-CoA + 2 Malonyl-CoA <=> 2-Methylquinolin-4-ol + 3 CO2 + 3 CoA (R12049, EC 2.3.1.-). Catalysed by acyl carrier protein: CL176_03655, acpP (CL176_05015).
  L-Methionine <=> S-Adenosyl-L-methionine. Orthophosphate + Diphosphate + S-Adenosyl-L-methionine <=> ATP + L-Methionine + H2O (R00177, EC 2.5.1.6). Catalysed by S-adenosylmethionine synthetase: CL176_04310.
  Shikimate <=> Shikimate 3-phosphate. ATP + Shikimate <=> ADP + Shikimate 3-phosphate (R02412, EC 2.7.1.71). Catalysed by shikimate kinase: CL176_05185.
  Shikimate 3-phosphate <=> 5-O-(1-Carboxyvinyl)-3-phosphoshikimate. Phosphoenolpyruvate + Shikimate 3-phosphate <=> Orthophosphate + 5-O-(1-Carboxyvinyl)-3-phosphoshikimate (R03460, EC 2.5.1.19). Catalysed by 3-phosphoshikimate 1-carboxyvinyltransferase: aroA (CL176_05190).
  5-O-(1-Carboxyvinyl)-3-phosphoshikimate <=> Chorismate. 5-O-(1-Carboxyvinyl)-3-phosphoshikimate <=> Chorismate + Orthophosphate (R01714, EC 4.2.3.5). Catalysed by chorismate synthase: CL176_05195.
  Acetyl-CoA + Oxaloacetate <=> Citrate. Citrate + CoA <=> Acetyl-CoA + H2O + Oxaloacetate (R00351, EC 2.3.3.1). Catalysed by citrate synthase: CL176_02970.
  Citrate <=> cis-Aconitate. Citrate <=> cis-Aconitate + H2O (R01325, EC 4.2.1.3). Catalysed by aconitate hydratase: acnA (CL176_02965).
  cis-Aconitate <=> Isocitrate. Isocitrate <=> cis-Aconitate + H2O (R01900, EC 4.2.1.3). Catalysed by aconitate hydratase: acnA.
  L-Ornithine <=> D-Ornithine (R00672, EC 5.1.1.12). Catalysed by ornithine racemase: CL176_09490.
  L-Arogenate <=> L-Phenylalanine. L-Arogenate <=> L-Phenylalanine + H2O + CO2 (R00691, EC 4.2.1.51). Catalysed by prephenate dehydratase: CL176_11230.
  L-Glutamate + L-Cysteine => gamma-L-Glutamyl-L-cysteine. ATP + L-Glutamate + L-Cysteine <=> ADP + Orthophosphate + gamma-L-Glutamyl-L-cysteine (R00894, EC 6.3.2.2). Catalysed by glutamate---cysteine ligase: CL176_01115.
  trans,trans-Farnesyl diphosphate <=> di-trans,poly-cis-Undecaprenyl diphosphate. trans,trans-Farnesyl diphosphate + 8 Isopentenyl diphosphate <=> di-trans,poly-cis-Undecaprenyl diphosphate + 8 Diphosphate (R06447, EC 2.5.1.31). Catalysed by undecaprenyl diphosphate synthase: CL176_05330.
  Acyl-carrier protein + Malonyl-CoA <=> Malonyl-[acyl-carrier protein]. Malonyl-CoA + Acyl-carrier protein <=> CoA + Malonyl-[acyl-carrier protein] (R01626, EC 2.3.1.39). Catalysed by [acyl-carrier-protein] S-malonyltransferase: CL176_03665.
  Acetyl-CoA <=> Malonyl-CoA. ATP + Acetyl-CoA + HCO3- <=> ADP + Orthophosphate + Malonyl-CoA (R00742, EC 6.4.1.2). Catalysed by acetyl-CoA carboxylase, biotin carboxylase subunit: accC (CL176_03690); acetyl-CoA carboxylase carboxyl transferase subunit alpha: CL176_03700; acetyl-CoA carboxylase carboxyl transferase subunit beta: CL176_03695; acetyl-CoA carboxylase biotin carboxyl carrier protein: accB (CL176_03680).
  Acetaldehyde <=> Acetate. Acetaldehyde + NAD+ + H2O <=> Acetate + NADH + H+ (R00710, EC 1.2.1.3). Catalysed by aldehyde dehydrogenase (NAD+): CL176_04805, CL176_06815.
  Malonyl-CoA <=> Dodecanoyl-[acyl-carrier protein]. Malonyl-CoA + Acetyl-CoA <=> Dodecanoyl-[acyl-carrier protein] (R11671). Catalysed by 3-oxoacyl-[acyl-carrier protein] reductase: fabG (CL176_03670); [acyl-carrier-protein] S-malonyltransferase: CL176_03665.
  L-Aspartate <=> Oxaloacetate. L-Aspartate + 2-Oxoglutarate <=> Oxaloacetate + L-Glutamate (R00355, EC 2.6.1.1). Catalysed by aspartate aminotransferase: CL176_10145.
  Phosphoenolpyruvate + Glycerone <=> Pyruvate + Glycerone phosphate (R01012, EC 2.7.1.121). Catalysed by phosphoenolpyruvate---glycerone phosphotransferase subunit DhaK: dhaK (CL176_01865).

The pathway described above: Biosynthesis of secondary metabolites - Suicoccus acidiformans
KEGG pathway abae01110
Class: Pathway map
